One subsystem of blankName (saracardoso/Metabolic_Models), a genome-scale metabolic model of Homo sapiens: 242 reactions (part 1 of 2).

1. Metabolism (Formation/Degradation) of AlaArgCys
   2 H2O + Alanyl-Arginyl-Cysteine → alanine + arginine + cysteine  (cytosol) Closed in the default model.

2. Metabolism (Formation/Degradation) of ArgAlaAla
   arginine + D-alanyl-D-alanine → H2O + Arginyl-Alanyl-Alanine  (cytosol) Closed in the default model.

3. Metabolism (Formation/Degradation) of ArgGlyGly
   arginine + Glycyl-Glycine → H2O + Arginyl-Glycyl-Glycine  (cytosol) Closed in the default model.

4. Metabolism (Formation/Degradation) of AlaArgGly
   2 H2O + Alanyl-Arginyl-Glycine → alanine + arginine + glycine  (cytosol) Closed in the default model.

5. Metabolism (Formation/Degradation) of AlaAsnLeu
   2 H2O + Alanyl-Asparaginyl-Leucine → alanine + asparagine + leucine  (cytosol) Closed in the default model.

6. Metabolism (Formation/Degradation) of AlaGlyLys
   2 H2O + Alanyl-Glycyl-Lysine → alanine + glycine + lysine  (cytosol) Closed in the default model.

7. Metabolism (Formation/Degradation) of AspLysGlu
   2 H2O + Aspartyl-Lysyl-Glutamate ⇌ aspartate + glutamate + lysine  (cytosol)

8. Metabolism (Formation/Degradation) of LysGluGlu
   2 H2O + Lysyl-Glutamyl-Glutamate ⇌ 2 glutamate + lysine  (cytosol)

9. Metabolism (Formation/Degradation) of AlaHisAla
   2 H2O + Alanyl-Histidyl-Alanine → 2 alanine + histidine  (cytosol) Closed in the default model.

10. Metabolism (Formation/Degradation) of AlaLysThr
   2 H2O + Alanyl-Lysine-Threonine → alanine + lysine + threonine  (cytosol) Closed in the default model.

11. Metabolism (Formation/Degradation) of ArgAlaPhe
   2 H2O + Arginyl-Alanine-Phenylalanine → alanine + arginine + phenylalanine  (cytosol) Closed in the default model.

12. Metabolism (Formation/Degradation) of ArgAlaThr
   2 H2O + Arginyl-Alanyl-Threonine → alanine + arginine + threonine  (cytosol) Closed in the default model.

13. Metabolism (Formation/Degradation) of ArgArg
   H2O + Arginyl-Arginine → 2 arginine  (cytosol) Closed in the default model.

14. Metabolism (Formation/Degradation) of ArgArgLys
   2 H2O + Arginyl-Arginyl-Lysine → 2 arginine + lysine  (cytosol) Closed in the default model.

15. Metabolism (Formation/Degradation) of ArgArgMet
   2 H2O + Arginyl-Arginyl-Metheonine → 2 arginine + methionine  (cytosol) Closed in the default model.

16. Metabolism (Formation/Degradation) of ArgCysGly
   2 H2O + Arginyl-Cystinyl-Glycine → arginine + cysteine + glycine  (cytosol) Closed in the default model.

17. Metabolism (Formation/Degradation) of ArgCysSer
   2 H2O + Arginyl-Cystinyl-Serine → arginine + cysteine + serine  (cytosol) Closed in the default model.

18. Metabolism (Formation/Degradation) of ArgGluGlu
   2 H2O + Arginyl-Glutamyl-Glutamate → arginine + 2 glutamate  (cytosol) Closed in the default model.

19. Metabolism (Formation/Degradation) of ArgGluPro
   2 H2O + Arginyl-Glutamyl-Proline → arginine + glutamate + proline  (cytosol) Closed in the default model.

20. Metabolism (Formation/Degradation) of ArgHisThr
   2 H2O + Arginyl-Histidyl-Threonine → arginine + histidine + threonine  (cytosol) Closed in the default model.

21. Metabolism (Formation/Degradation) of ArgLeuPhe
   2 H2O + Arginyl-Leucyl-Phenylalanine → arginine + leucine + phenylalanine  (cytosol) Closed in the default model.

22. Metabolism (Formation/Degradation) of ArgLysAsp
   2 H2O + Arginyl-Lysyl-Aspartate → arginine + aspartate + lysine  (cytosol) Closed in the default model.

23. Metabolism (Formation/Degradation) of ArgPheArg
   2 H2O + Arginyl-Phenylalanine-Arginine → 2 arginine + phenylalanine  (cytosol) Closed in the default model.

24. Metabolism (Formation/Degradation) of ArgProMet
   2 H2O + Arginyl-Prolyl-Methionine → arginine + methionine + proline  (cytosol) Closed in the default model.

25. Metabolism (Formation/Degradation) of ArgProThr
   2 H2O + Arginyl-Prolyl-Threonine → arginine + proline + threonine  (cytosol) Closed in the default model.

26. Metabolism (Formation/Degradation) of ArgSerSer
   2 H2O + Arginyl-Seryl-Serine → arginine + 2 serine  (cytosol) Closed in the default model.

27. Metabolism (Formation/Degradation) of ArgtyrVal
   2 H2O + Argtyrval → arginine + tyrosine + valine  (cytosol) Closed in the default model.

28. Metabolism (Formation/Degradation) of ArgValCys
   2 H2O + Arginyl-Valyl-Cysteine → arginine + cysteine + valine  (cytosol) Closed in the default model.

29. Metabolism (Formation/Degradation) of ArgValTrp
   2 H2O + Arginyl-Valyl-Tryptophan → arginine + tryptophan + valine  (cytosol) Closed in the default model.

30. Metabolism (Formation/Degradation) of TrpGlyLeu
   tryptophan + Glycylleucine → H2O + Tryptophanyl-Glycyl-Leucine  (cytosol) Closed in the default model.

31. Metabolism (Formation/Degradation) of TrpGlyPhe
   tryptophan + Glycyl-Phenylalanine → H2O + Tryptophanyl-Glycyl-Phenylalanine  (cytosol) Closed in the default model.

32. Metabolism (Formation/Degradation) of TrpProGly
   tryptophan + L-Prolinylglycine → H+ + H2O + Tryptophanyl-Prolyl-Glycine  (cytosol) Closed in the default model.

33. Metabolism (Formation/Degradation) of AsnAsnArg
   2 H2O + Asparaginyl-Asparaginyl-Arginine → arginine + 2 asparagine  (cytosol) Closed in the default model.

34. Metabolism (Formation/Degradation) of AsnCysCys
   2 H2O + Asparaginyl-Cysteinyl-Cysteine → asparagine + 2 cysteine  (cytosol) Closed in the default model.

35. Metabolism (Formation/Degradation) of AsnMetPro
   2 H2O + Asparaginyl-Methionyl-Proline → asparagine + methionine + proline  (cytosol) Closed in the default model.

36. Metabolism (Formation/Degradation) of AsnPheAsp
   2 H2O + Asparaginyl-Phenylalanyl-Aspartate → asparagine + aspartate + phenylalanine  (cytosol) Closed in the default model.

37. Metabolism (Formation/Degradation) of AsnPheCys
   2 H2O + Asparaginyl-Phenylalanyl-Cysteine → asparagine + cysteine + phenylalanine  (cytosol) Closed in the default model.

38. Metabolism (Formation/Degradation) of AsntyrGly
   2 H2O + Asparaginyl-Tyrosyl-Glycine → asparagine + glycine + tyrosine  (cytosol) Closed in the default model.

39. Metabolism (Formation/Degradation) of AsntyrPhe
   2 H2O + Asparaginyl-Tyrosyl-Phenylalanine → asparagine + phenylalanine + tyrosine  (cytosol) Closed in the default model.

40. Metabolism (Formation/Degradation) of AsntyrThr
   2 H2O + Asparaginyl-Tyrosyl-Threonine → asparagine + threonine + tyrosine  (cytosol) Closed in the default model.

41. Metabolism (Formation/Degradation) of AspAlaArg
   2 H2O + Asparaginyl-Alanyl-Arginine → alanine + arginine + aspartate  (cytosol) Closed in the default model.

42. Metabolism (Formation/Degradation) of AspAsnGlu
   2 H2O + Aspartyl-Asparaginyl-Glutamate → asparagine + aspartate + glutamate  (cytosol) Closed in the default model.

43. Metabolism (Formation/Degradation) of AspGlu
   H2O + Aspartyl-Glutamate → aspartate + glutamate  (cytosol) Closed in the default model.

44. Metabolism (Formation/Degradation) of AspGluPro
   2 H2O + Aspartyl-Glutamyl-Proline → aspartate + glutamate + proline  (cytosol) Closed in the default model.

45. Metabolism (Formation/Degradation) of AspGluTrp
   2 H2O + Aspartyl-Glutamyl-Tryptophan → aspartate + glutamate + tryptophan  (cytosol) Closed in the default model.

46. Metabolism (Formation/Degradation) of AspHisCys
   2 H2O + Aspartyl-Histidyl-Cysteine → aspartate + cysteine + histidine  (cytosol) Closed in the default model.

47. Metabolism (Formation/Degradation) of AspHisPro
   2 H2O + Aspartyl-Histidyl-Proline → aspartate + histidine + proline  (cytosol) Closed in the default model.

48. Metabolism (Formation/Degradation) of AspLysHis
   2 H2O + Aspartyl-Lysyl-Histidine → aspartate + histidine + lysine  (cytosol) Closed in the default model.

49. Metabolism (Formation/Degradation) of AspMetAsp
   2 H2O + Aspartyl-Methionyl-Aspartate → 2 aspartate + methionine  (cytosol) Closed in the default model.

50. Metabolism (Formation/Degradation) of AspProLys
   2 H2O + Aspartyl-Prolyl-Lysine → aspartate + lysine + proline  (cytosol) Closed in the default model.

51. Metabolism (Formation/Degradation) of AspValAsn
   2 H2O + Aspartyl-Valyl-Asparagine → asparagine + aspartate + valine  (cytosol) Closed in the default model.

52. Metabolism (Formation/Degradation) of CysAsnMet
   2 H2O + Cystyl-Asparaginyl-Methionine → asparagine + cysteine + methionine  (cytosol) Closed in the default model.

53. Metabolism (Formation/Degradation) of CysAspPhe
   2 H2O + Cystyl-Aspartyl-Phenylalanine → aspartate + cysteine + phenylalanine  (cytosol) Closed in the default model.

54. Metabolism (Formation/Degradation) of CysCys
   H2O + Cystyl-Cysteine → 2 cysteine  (cytosol) Closed in the default model.

55. Metabolism (Formation/Degradation) of CysGlnMet
   2 H2O + Cystyl-Glutaminyl-Methionine → cysteine + glutamine + methionine  (cytosol) Closed in the default model.

56. Metabolism (Formation/Degradation) of CysGluHis
   2 H2O + Cystyl-Glutamyl-Histidine → cysteine + glutamate + histidine  (cytosol) Closed in the default model.

57. Metabolism (Formation/Degradation) of CysGluTrp
   2 H2O + Cystyl-Glutamyl-Tryptophan → cysteine + glutamate + tryptophan  (cytosol) Closed in the default model.

58. Metabolism (Formation/Degradation) of CysLeuThr
   2 H2O + Cystyl-Leucyl-Threonine → cysteine + leucine + threonine  (cytosol) Closed in the default model.

59. Metabolism (Formation/Degradation) of CysSerMet
   2 H2O + Cystyl-Seryl-Methionine → cysteine + methionine + serine  (cytosol) Closed in the default model.

60. Metabolism (Formation/Degradation) of CystyrAsn
   2 H2O + Cystyl-Tyrosyl-Asparagine → asparagine + cysteine + tyrosine  (cytosol) Closed in the default model.

61. Metabolism (Formation/Degradation) of GlnAsnGln
   2 H2O + Glutaminyl-Asparaginyl-Glutamine → asparagine + 2 glutamine  (cytosol) Closed in the default model.

62. Metabolism (Formation/Degradation) of GlnHisHis
   2 H2O + Glutaminyl-Histidyl-Histidine → glutamine + 2 histidine  (cytosol) Closed in the default model.

63. Metabolism (Formation/Degradation) of GlnHisLys
   2 H2O + Glutaminyl-Histidyl-Lysine → glutamine + histidine + lysine  (cytosol) Closed in the default model.

64. Metabolism (Formation/Degradation) of GlnLysLys
   2 H2O + Glutaminyl-Lysyl-Lysine → glutamine + 2 lysine  (cytosol) Closed in the default model.

65. Metabolism (Formation/Degradation) of GlnLysTrp
   2 H2O + Glutaminyl-Lysyl-Tryptophan → glutamine + lysine + tryptophan  (cytosol) Closed in the default model.

66. Metabolism (Formation/Degradation) of GlnProGlu
   2 H2O + Glutaminyl-Prolyl-Glutamate → glutamate + glutamine + proline  (cytosol) Closed in the default model.

67. Metabolism (Formation/Degradation) of GlnTrpGlu
   2 H2O + Glutaminyl-Tryptophanyl-Glutamate → glutamate + glutamine + tryptophan  (cytosol) Closed in the default model.

68. Metabolism (Formation/Degradation) of GlntyrLeu
   2 H2O + Glutaminyl-Tyrosyl-Leucine → glutamine + leucine + tyrosine  (cytosol) Closed in the default model.

69. Metabolism (Formation/Degradation) of GluArgLeu
   2 H2O + Glutaminyl-Arginyl-Leucine → arginine + glutamate + leucine  (cytosol) Closed in the default model.

70. Metabolism (Formation/Degradation) of GluAsnLeu
   2 H2O + Glutaminyl-Asparaginyl-Leucine → asparagine + glutamate + leucine  (cytosol) Closed in the default model.

71. Metabolism (Formation/Degradation) of GluGlu
   H2O + Glutamyl-Glutamate → 2 glutamate  (cytosol) Closed in the default model.

72. Metabolism (Formation/Degradation) of GluIleLys
   2 H2O + Glutamyl-Isoleucyl-Lysine → glutamate + isoleucine + lysine  (cytosol) Closed in the default model.

73. Metabolism (Formation/Degradation) of GluLeu
   H2O + Glutamyl-Leucine → glutamate + leucine  (cytosol) Closed in the default model.

74. Metabolism (Formation/Degradation) of GluMet
   H2O + Glutamyl-Methionine → glutamate + methionine  (cytosol) Closed in the default model.

75. Metabolism (Formation/Degradation) of GluMetHis
   2 H2O + Glutamyl-Methioninyl-Histidine → glutamate + histidine + methionine  (cytosol) Closed in the default model.

76. Metabolism (Formation/Degradation) of GluThr
   H2O + Glutamyl-Threonine → glutamate + threonine  (cytosol) Closed in the default model.

77. Metabolism (Formation/Degradation) of GluThrLys
   2 H2O + Glutamyl-Threonyl-Lysine → glutamate + lysine + threonine  (cytosol) Closed in the default model.

78. Metabolism (Formation/Degradation) of GluTrpAla
   2 H2O + Glutamyl-Tryptophanyl-Alanine → alanine + glutamate + tryptophan  (cytosol) Closed in the default model.

79. Metabolism (Formation/Degradation) of GlyHisAsn
   2 H2O + Glycyl-Histidyl-Asparagine → asparagine + glycine + histidine  (cytosol) Closed in the default model.

80. Metabolism (Formation/Degradation) of GlyHisLys
   2 H2O + Glycyl-Histidyl-Lysine → glycine + histidine + lysine  (cytosol) Closed in the default model.

81. Metabolism (Formation/Degradation) of GlyLysCys
   2 H2O + Glycyl-Lysyl-Cysteine → cysteine + glycine + lysine  (cytosol) Closed in the default model.

82. Metabolism (Formation/Degradation) of GlyLysPhe
   2 H2O + Glycyl-Lysyl-Phenylalanine → glycine + lysine + phenylalanine  (cytosol) Closed in the default model.

83. Metabolism (Formation/Degradation) of GlytyrLys
   2 H2O + Glycyl-Tyrosyl-Lysine → glycine + lysine + tyrosine  (cytosol) Closed in the default model.

84. Metabolism (Formation/Degradation) of GlyValHis
   2 H2O + Glycyl-Valyl-Histidine → glycine + histidine + valine  (cytosol) Closed in the default model.

85. Metabolism (Formation/Degradation) of HisArgCys
   2 H2O + Histidyl-Arginyl-Cysteine → arginine + cysteine + histidine  (cytosol) Closed in the default model.

86. Metabolism (Formation/Degradation) of HisArgSer
   2 H2O + Histidyl-Arginyl-Serine → arginine + histidine + serine  (cytosol) Closed in the default model.

87. Metabolism (Formation/Degradation) of HisAsp
   H2O + Histidyl-Aspartate → aspartate + histidine  (cytosol) Closed in the default model.

88. Metabolism (Formation/Degradation) of HisCysCys
   2 H2O + Histidyl-Cystyl-Cysteine → 2 cysteine + histidine  (cytosol) Closed in the default model.

89. Metabolism (Formation/Degradation) of HisGlnAla
   2 H2O + Histidyl-Glutaminyl-Alanine → alanine + glutamine + histidine  (cytosol) Closed in the default model.

90. Metabolism (Formation/Degradation) of HisGlu
   H2O + Histidyl-Glutamate → glutamate + histidine  (cytosol) Closed in the default model.

91. Metabolism (Formation/Degradation) of HisGluGln
   2 H2O + Histidyl-Glutamyl-Glutamine → glutamate + glutamine + histidine  (cytosol) Closed in the default model.

92. Metabolism (Formation/Degradation) of HisGlyLys
   2 H2O + Histidyl-Lysyl-Lysine → glycine + histidine + lysine  (cytosol) Closed in the default model.

93. Metabolism (Formation/Degradation) of HisHisLys
   2 H2O + Histidyl-Histidyl-Lysine → 2 histidine + lysine  (cytosol) Closed in the default model.

94. Metabolism (Formation/Degradation) of HisLysAla
   2 H2O + Histidyl-Lysyl-Alanine → alanine + histidine + lysine  (cytosol) Closed in the default model.

95. Metabolism (Formation/Degradation) of HisLysGlu
   2 H2O + Histidyl-Lysyl-Glutamate → glutamate + histidine + lysine  (cytosol) Closed in the default model.

96. Metabolism (Formation/Degradation) of HisLysIle
   2 H2O + Histidyl-Lysyl-Isoleucine → histidine + isoleucine + lysine  (cytosol) Closed in the default model.

97. Metabolism (Formation/Degradation) of HisLysThr
   2 H2O + Histidyl-Lysyl-Threonine → histidine + lysine + threonine  (cytosol) Closed in the default model.

98. Metabolism (Formation/Degradation) of HisLysVal
   2 H2O + Histidyl-Lysyl-Valine → histidine + lysine + valine  (cytosol) Closed in the default model.

99. Metabolism (Formation/Degradation) of HisMet
   H2O + Histidyl-Methionine → histidine + methionine  (cytosol) Closed in the default model.

100. Metabolism (Formation/Degradation) of HisMetGln
   2 H2O + Histidyl-Methionyl-Glutamine → glutamine + histidine + methionine  (cytosol) Closed in the default model.

101. Metabolism (Formation/Degradation) of HisPheArg
   2 H2O + Histidyl-Phenylalanyl-Arginine → arginine + histidine + phenylalanine  (cytosol) Closed in the default model.

102. Metabolism (Formation/Degradation) of HisProLys
   2 H2O + Histidyl-Prolyl-Lysine → histidine + lysine + proline  (cytosol) Closed in the default model.

103. Metabolism (Formation/Degradation) of HisTrpHis
   2 H2O + Histidyl-Tryptophanyl-Histidine → 2 histidine + tryptophan  (cytosol) Closed in the default model.

104. Metabolism (Formation/Degradation) of IleArgIle
   2 H2O + Isoleucyl-Arginyl-Isoleucine → arginine + 2 isoleucine  (cytosol) Closed in the default model.

105. Metabolism (Formation/Degradation) of IleAsnHis
   2 H2O + Isoleucyl-Asparaginyl-Histidine → asparagine + histidine + isoleucine  (cytosol) Closed in the default model.

106. Metabolism (Formation/Degradation) of IleAsp
   H2O + Isolecyl-Aspartate → aspartate + isoleucine  (cytosol) Closed in the default model.

107. Metabolism (Formation/Degradation) of IleGlnGlu
   2 H2O + Isolecyl-Glutaminyl-Glutamate → glutamate + glutamine + isoleucine  (cytosol) Closed in the default model.

108. Metabolism (Formation/Degradation) of IleGlyArg
   2 H2O + Isolecyl-Glycyl-Arginine → arginine + glycine + isoleucine  (cytosol) Closed in the default model.

109. Metabolism (Formation/Degradation) of IleProLys
   2 H2O + Isolecyl-Prolyl-Lysine → isoleucine + lysine + proline  (cytosol) Closed in the default model.

110. Metabolism (Formation/Degradation) of IleSerArg
   2 H2O + Isolecyl-Seryl-Arginine → arginine + isoleucine + serine  (cytosol) Closed in the default model.

111. Metabolism (Formation/Degradation) of IleTrptyr
   2 H2O + Isolecyl-Tryptophanyl-Tyrosine → isoleucine + tryptophan + tyrosine  (cytosol) Closed in the default model.

112. Metabolism (Formation/Degradation) of LeuAlaArg
   2 H2O + Leucyl-Alanyl-Arginine → alanine + arginine + leucine  (cytosol) Closed in the default model.

113. Metabolism (Formation/Degradation) of LeuAsnAsp
   2 H2O + Leucyl-Asparaginyl-Aspartate → asparagine + aspartate + leucine  (cytosol) Closed in the default model.

114. Metabolism (Formation/Degradation) of LeuAspLys
   2 H2O + Leucyl-Aspartyl-Lysine → aspartate + leucine + lysine  (cytosol) Closed in the default model.

115. Metabolism (Formation/Degradation) of LeuLeuTrp
   2 H2O + Leucyl-Leucyl-Tryptophan → 2 leucine + tryptophan  (cytosol) Closed in the default model.

116. Metabolism (Formation/Degradation) of LeuPro
   H2O + Leucyl-Proline → leucine + proline  (cytosol) Closed in the default model.

117. Metabolism (Formation/Degradation) of LeuProArg
   2 H2O + Leucyl-Prolyl-Arginine → arginine + leucine + proline  (cytosol) Closed in the default model.

118. Metabolism (Formation/Degradation) of LeuSerTrp
   2 H2O + Leucyl-Seryl-Tryptophan → leucine + serine + tryptophan  (cytosol) Closed in the default model.

119. Metabolism (Formation/Degradation) of LeuTrp
   H2O + Leucyl-Tryptophan → leucine + tryptophan  (cytosol) Closed in the default model.

120. Metabolism (Formation/Degradation) of LeuTrpArg
   2 H2O + Leucyl-Tryptophanyl-Arginine → arginine + leucine + tryptophan  (cytosol) Closed in the default model.

121. Metabolism (Formation/Degradation) of Leutyrtyr
   2 H2O + Leucyl-Tyrosyl-Tyrosine → leucine + 2 tyrosine  (cytosol) Closed in the default model.

122. Metabolism (Formation/Degradation) of LeuVal
   H2O + Leucyl-Valine → leucine + valine  (cytosol) Closed in the default model.

123. Metabolism (Formation/Degradation) of LysArgLeu
   H+ + 2 H2O + Lysyl-Arginyl-Leucine → arginine + leucine + lysine  (cytosol) Closed in the default model.

Subsystem: Peptide metabolism